Cardiolipin Biosynthesis CL(i-13:0/a-25:0/18:2(9Z,11Z)/i-24:0)[rac] (SMP0427278)

Organism: Mus musculus
Category: Metabolite Pathway / Metabolic

Description
Cardiolipin (CL) is an important component of the inner mitochondrial membrane where it constitutes about 20% of the total lipid composition. It is essential for the optimal function of numerous enzymes that are involved in mitochondrial energy metabolism (Wikipedia). Cardiolipin biosynthesis occurs mainly in the mitochondria, but there also exists an alternative synthesis route for CDP-diacylglycerol that takes place in the endoplasmic reticulum. This second route may supplement this pathway. All membrane-localized enzymes are coloured dark green in the image. First, dihydroxyacetone phosphate (or glycerone phosphate) from glycolysis is used by the cytosolic enzyme glycerol-3-phosphate dehydrogenase [NAD(+)] to synthesize sn-glycerol 3-phosphate. Second, the mitochondrial outer membrane enzyme glycerol-3-phosphate acyltransferase esterifies an acyl-group to the sn-1 position of sn-glycerol 3-phosphate to form 1-acyl-sn-glycerol 3-phosphate (lysophosphatidic acid or LPA). Third, the enzyme 1-acyl-sn-glycerol-3-phosphate acyltransferase converts LPA into phosphatidic acid (PA or 1,2-diacyl-sn-glycerol 3-phosphate) by esterifying an acyl-group to the sn-2 position of the glycerol backbone. PA is then transferred to the inner mitochondrial membrane to continue cardiolipin synthesis. Fourth, magnesium-dependent phosphatidate cytidylyltransferase catalyzes the conversion of PA into CDP-diacylglycerol. Fifth, CDP-diacylglycerol--glycerol-3-phosphate 3-phosphatidyltransferase synthesizes phosphatidylglycerophosphate (PGP). Sixth, phosphatidylglycerophosphatase and protein-tyrosine phosphatase dephosphorylates PGP to form phosphatidylglycerol (PG). Last, cardiolipin synthase catalyzes the synthesis of cardiolipin by transferring a phosphatidyl group from a second CDP-diacylglycerol to PG. It requires a divalent metal cation cofactor.

References
PMID 3027100, PMID 3755721, PMID 3015943, PMID 1721057, PMID 16682971, PMID 16141072